modelPP_Hemoglobin (edkerk/pcSecYeastSpecies): Reactions with no subsystem (part 5 of 115)
Organism: Komagataella phaffii GS115
18080 reactions and 849 genes.

866. mannose-inositol phosphorylceramide synthase (ceramide-1, 26C), yeast-specific
   GDP-D-mannose + Inositol phosphorylceramide, ceramide-1 (26C), yeast-specific => H+ + GDP + mannose-inositol phosphorylceramide, ceramide-1 (26C), yeast-specific  (cytoplasm)
   Genes: PAS_chr1-3_0218

867. mannose-(inositol-P)2-ceramide synthase (ceramide-1, 26C), yeast-specific
   phosphatidyl-1D-myo-inositol, yeast-specific + mannose-inositol phosphorylceramide, ceramide-1 (26C), yeast-specific => 1,2-Diacylglycerol, yeast-specific + mannose-(inositol-P)2-ceramide, ceramide-1 (26C), yeast-specific  (cytoplasm)
   Genes: PAS_chr3_0735

868. Mannose-(inositol-P)2-ceramide, ceramide-1 (26C) phospholipase C
   H2O + mannose-(inositol-P)2-ceramide, ceramide-1 (26C), yeast-specific => H+ + Ceramide-1 (Sphinganine:n-C26:0) + Mannose-(inositol-P)2  (cytoplasm)
   Genes: PAS_chr4_0866

869. Mannose-inositol phosphorylceramide, ceramide-1 (26C) phospholipase C
   H2O + mannose-inositol phosphorylceramide, ceramide-1 (26C), yeast-specific => H+ + Ceramide-1 (Sphinganine:n-C26:0) + mannose-1D-myo-Inositol 1-phosphate  (cytoplasm)
   Genes: PAS_chr4_0866

870. inositol phosphorylceramide, ceramide-1 (26C) phospholipase C
   H2O + Inositol phosphorylceramide, ceramide-1 (26C), yeast-specific => H+ + 1D-myo-Inositol 1-phosphate + Ceramide-1 (Sphinganine:n-C26:0)  (cytoplasm)
   Genes: PAS_chr4_0866

871. Ceramide-1 hydroxylase (24C)
   H+ + Oxygen + NADPH + Ceramide-1 (Sphinganine:n-C24:0) => H2O + NADP + Phytoceramide(C18:C24)  (cytoplasm)
   Genes: PAS_chr3_0425

872. Ceramide-2' synthase (24C)
   H+ + Oxygen + NADPH + Ceramide-1 (Sphinganine:n-C24:0) => H2O + NADP + Ceramide-2' (Sphinganine:n-C24:0OH)  (cytoplasm)
   Genes: PAS_chr3_0535

873. Inositol phosphorylceramide synthase (ceramide-1, 24C), yeast-specific
   Ceramide-1 (Sphinganine:n-C24:0) + phosphatidyl-1D-myo-inositol, yeast-specific => 1,2-Diacylglycerol, yeast-specific + Inositol phosphorylceramide, ceramide-1 (24C), yeast-specific  (cytoplasm)
   Genes: PAS_chr2-2_0330

874. mannose-inositiol phophorylceramide synthase (ceramide-1, 24C), yeast-specific
   GDP-D-mannose + Inositol phosphorylceramide, ceramide-1 (24C), yeast-specific => H+ + GDP + mannose-inositol phosphorylceramide, ceramide-1 (24C), yeast-specific  (cytoplasm)
   Genes: PAS_chr1-3_0218

875. mannose-(inositol-P)2-ceramide synthase (ceramide-1, 24C), yeast-specific
   phosphatidyl-1D-myo-inositol, yeast-specific + mannose-inositol phosphorylceramide, ceramide-1 (24C), yeast-specific => 1,2-Diacylglycerol, yeast-specific + mannose-(inositol-P)2-ceramide, ceramide-1 (24C), yeast-specific  (cytoplasm)
   Genes: PAS_chr3_0735

876. Mannose-(inositol-P)2-ceramide, ceramide-1 (24C) phospholipase C
   H2O + mannose-(inositol-P)2-ceramide, ceramide-1 (24C), yeast-specific => H+ + Ceramide-1 (Sphinganine:n-C24:0) + Mannose-(inositol-P)2  (cytoplasm)
   Genes: PAS_chr4_0866

877. Mannose-inositol phosphorylceramide, ceramide-1 (24C) phospholipase C
   H2O + mannose-inositol phosphorylceramide, ceramide-1 (24C), yeast-specific => H+ + Ceramide-1 (Sphinganine:n-C24:0) + mannose-1D-myo-Inositol 1-phosphate  (cytoplasm)
   Genes: PAS_chr4_0866

878. inositol phosphorylceramide, ceramide-1 (24C) phospholipase C
   H2O + Inositol phosphorylceramide, ceramide-1 (24C), yeast-specific => H+ + 1D-myo-Inositol 1-phosphate + Ceramide-1 (Sphinganine:n-C24:0)  (cytoplasm)
   Genes: PAS_chr4_0866

879. Docosanoyl-CoA:malonyl-CoA C-acyltransferase
   Malonyl-CoA + Docosanoyl-CoA => CO2 + CoA + 3-oxotetracosanoyl-CoA  (cytoplasm)
   Genes: PAS_chr3_0236

880. Docosanoyl-CoA:malonyl-CoA C-acyltransferase
   Malonyl-CoA + Docosanoyl-CoA => CO2 + CoA + 3-oxotetracosanoyl-CoA  (cytoplasm)
   Genes: PAS_chr3_1250

881. Eicosanoyl-CoA:malonyl-CoA C-acyltransferase
   Malonyl-CoA + Eicosanoyl-CoA => CO2 + CoA + 3-oxodocosanoyl-CoA  (cytoplasm)
   Genes: PAS_chr3_0236

882. Eicosanoyl-CoA:malonyl-CoA C-acyltransferase
   Malonyl-CoA + Eicosanoyl-CoA => CO2 + CoA + 3-oxodocosanoyl-CoA  (cytoplasm)
   Genes: PAS_chr3_1250

883. fatty-acid--CoA ligase (octadecanoate)
   ATP + CoA + octadecanoate => Diphosphate + AMP + Stearoyl-CoA  (cytoplasm)
   Genes: PAS_chr1-4_0080

884. Octadecanal:NAD+ oxidoreductase
   2 H+ + NADH + octadecanoate => H2O + NAD+ + Octadecanal  (cytoplasm)
   Genes: PAS_chr1-4_0064

885. Octadecanal:NAD+ oxidoreductase
   H2O + NAD+ + Octadecanal => 2 H+ + NADH + octadecanoate  (cytoplasm)
   Genes: PAS_chr1-4_0064

886. Ceramidase (cer1_18)
   H2O + Ceramide-1 (Sphinganine:n-C18:0) => octadecanoate + Sphinganine  (cytoplasm)
   Genes: PAS_c034_0025

887. Ceramide delta-4 desaturase (C18:0)
   NADP + Ceramide-1 (Sphinganine:n-C18:0) => H+ + NADPH + Ceramide-1 (Sphinganine:n-C18:1)  (cytoplasm)
   Genes: PAS_chr3_0939

888. Ceramidase (cer18d4)
   H2O + Ceramide-1 (Sphinganine:n-C18:1) => octadecanoate + sphingosine  (cytoplasm)
   Genes: PAS_chr2-2_0252

889. Sphingosine kinase
   ATP + sphingosine => H+ + ADP + sphingosine 1-phosphate  (cytoplasm)
   Genes: PAS_chr3_0399

890. Sphingosine phosphate lyase
   sphingosine 1-phosphate => Ethanolamine phosphate + Hexadecenal  (cytoplasm)
   Genes: PAS_chr4_0598

891. Ceramidase (cer18d4)
   H2O + Ceramide-1 (Sphinganine:n-C18:1) => octadecanoate + sphingosine  (cytoplasm)
   Genes: PAS_c034_0025

892. Ceramide delta-8 desaturase (C18:1)
   NADP + Ceramide-1 (Sphinganine:n-C18:1) => H+ + NADPH + Ceramide-1 (Sphinganine:n-C18:2)  (cytoplasm)
   Genes: PAS_chr1-1_0013

893. Ceramide-2' synthase (18C)
   H+ + Oxygen + NADPH + Ceramide-1 (Sphinganine:n-C18:0) => H2O + NADP + Ceramide-2' (Sphinganine:n-C18:0OH)  (cytoplasm)
   Genes: PAS_chr3_0535

894. Glucoceramide synthase (C18OH:0)
   UDP-glucose + Ceramide-2' (Sphinganine:n-C18:0OH) => H+ + UDP + Glucosylceramide (18:0;2/18:0;1)  (cytoplasm)
   Genes: PAS_chr3_0357

895. Average glucoceramide
   0.05929 Glucosylceramide (18:2;2/16:0;1) + 0.05758 Glucosylceramide (19:2;2/16:0;1) + 0.02209 Glucosylceramide (18:0;2/18:0;1) + 0.03422 Glucosylceramide (18:1;2/18:0;1) + 0.22541 Glucosylceramide (18:2;2/18:0;1) + 0.60141 Glucosylceramide (19:2;2/18:0;1) => Average glucosylceramide  (cytoplasm)

896. Ceramide delta-4 desaturase (C18OH)
   NADP + Ceramide-2' (Sphinganine:n-C18:0OH) => H+ + NADPH + Ceramide-2' (Sphinganine:n-C18:1OH)  (cytoplasm)
   Genes: PAS_chr3_0939

897. Glucoceramide synthase (C18OH:1)
   UDP-glucose + Ceramide-2' (Sphinganine:n-C18:1OH) => H+ + UDP + Glucosylceramide (18:1;2/18:0;1)  (cytoplasm)
   Genes: PAS_chr3_0357

898. Ceramide delta-8 desaturase (C18OH:1)
   NADP + Ceramide-2' (Sphinganine:n-C18:1OH) => H+ + NADPH + Ceramide-2' (Sphinganine:n-C18:2OH)  (cytoplasm)
   Genes: PAS_chr1-1_0013

899. Glucoceramide synthase (C18OH:2)
   UDP-glucose + Ceramide-2' (Sphinganine:n-C18:2OH) => H+ + UDP + Glucosylceramide (18:2;2/18:0;1)  (cytoplasm)
   Genes: PAS_chr3_0357

900. Inositol phosphorylceramide synthase (ceramide-1, 18C), yeast-specific
   Ceramide-1 (Sphinganine:n-C18:0) + phosphatidyl-1D-myo-inositol, yeast-specific => 1,2-Diacylglycerol, yeast-specific + Inositol phosphorylceramide, ceramide-1 (18C), yeast-specific  (cytoplasm)
   Genes: PAS_chr2-2_0330

901. inositol phosphorylceramide, ceramide-1 (18C) phospholipase C
   H2O + Inositol phosphorylceramide, ceramide-1 (18C), yeast-specific => H+ + 1D-myo-Inositol 1-phosphate + Ceramide-1 (Sphinganine:n-C18:0)  (cytoplasm)
   Genes: PAS_chr4_0866

902. palmitoyl-CoA:malonyl-CoA C-acyltransferase
   Malonyl-CoA + Palmitoyl-CoA => CO2 + CoA + 3-Oxooctadecanoyl-CoA  (cytoplasm)
   Genes: PAS_chr3_0602

903. 3-octadecanoyl-CoA reductase
   H+ + NADPH + 3-Oxooctadecanoyl-CoA => NADP + 3-Hydroxyoctadecanoyl-CoA  (cytoplasm)
   Genes: PAS_chr4_0368

904. 3-Hydroxyoctadecanoyl-CoA dehydrogenase
   3-Hydroxyoctadecanoyl-CoA => H2O + trans-Octadec-2-enoyl-CoA  (cytoplasm)
   Genes: PAS_chr3_0222

905. (2E)-octadecanoyl-CoA reductase
   H+ + NADPH + trans-Octadec-2-enoyl-CoA => NADP + Stearoyl-CoA  (cytoplasm)
   Genes: PAS_chr4_0780

906. Ceramide delta-4 desaturase (C16:0)
   NADP + Ceramide-1 (Sphinganine:n-C16:0) => H+ + NADPH + Ceramide-1 (Sphinganine:n-C16:1)  (cytoplasm)
   Genes: PAS_chr3_0939

907. Ceramidase (cer16d4)
   H2O + Ceramide-1 (Sphinganine:n-C16:1) => Hexadecanoate + sphingosine  (cytoplasm)
   Genes: PAS_chr2-2_0252

908. Ceramidase (cer16d4)
   H2O + Ceramide-1 (Sphinganine:n-C16:1) => Hexadecanoate + sphingosine  (cytoplasm)
   Genes: PAS_c034_0025

909. Ceramide delta-8 desaturase (C16:1)
   NADP + Ceramide-1 (Sphinganine:n-C16:1) => H+ + NADPH + Ceramide-1 (Sphinganine:n-C16:2)  (cytoplasm)
   Genes: PAS_chr1-1_0013

910. Ceramide-2' synthase (16C)
   H+ + Oxygen + NADPH + Ceramide-1 (Sphinganine:n-C16:0) => H2O + NADP + Ceramide-2' (Sphinganine:n-C16:0OH)  (cytoplasm)
   Genes: PAS_chr3_0535

911. Ceramide delta-4 desaturase (C16OH)
   NADP + Ceramide-2' (Sphinganine:n-C16:0OH) => H+ + NADPH + Ceramide-2' (Sphinganine:n-C16:1OH)  (cytoplasm)
   Genes: PAS_chr3_0939

912. Glucoceramide synthase (C16OH:1)
   UDP-glucose + Ceramide-2' (Sphinganine:n-C16:1OH) => H+ + UDP + Glucosylceramide (18:1;2/16:0;1)  (cytoplasm)
   Genes: PAS_chr3_0357

913. Ceramide delta-8 desaturase (C16OH:1)
   NADP + Ceramide-2' (Sphinganine:n-C16:1OH) => H+ + NADPH + Ceramide-2' (Sphinganine:n-C16:2OH)  (cytoplasm)
   Genes: PAS_chr1-1_0013

914. Glucoceramide synthase (C16OH:2)
   UDP-glucose + Ceramide-2' (Sphinganine:n-C16:2OH) => H+ + UDP + Glucosylceramide (18:2;2/16:0;1)  (cytoplasm)
   Genes: PAS_chr3_0357

915. phosphatidylinositol N-acetylglucosaminyltransferase
   UDP-N-acetyl-D-glucosamine + phosphatidyl-1D-myo-inositol, yeast-specific => H+ + UDP + N-Acetyl-D-glucosaminylphosphatidylinositol  (cytoplasm)
   Genes: PAS_chr2-1_0303

916. N-acetylglucosaminylphosphatidylinositol deacetylase
   H2O + N-Acetyl-D-glucosaminylphosphatidylinositol => Acetate + D-glucosaminylphosphatidylinositol  (cytoplasm)
   Genes: PAS_chr1-1_0044

917. phosphatidylinositol N-acetylglucosaminyltransferase
   H+ + UDP + N-Acetyl-D-glucosaminylphosphatidylinositol => UDP-N-acetyl-D-glucosamine + phosphatidyl-1D-myo-inositol, yeast-specific  (cytoplasm)
   Genes: PAS_chr2-1_0303

918. phosphatidylinositol N-acetylglucosaminyltransferase
   UDP-N-acetyl-D-glucosamine + phosphatidyl-1D-myo-inositol, yeast-specific => H+ + UDP + N-Acetyl-D-glucosaminylphosphatidylinositol  (cytoplasm)
   Genes: PAS_chr1-4_0470

919. phosphatidylinositol N-acetylglucosaminyltransferase
   H+ + UDP + N-Acetyl-D-glucosaminylphosphatidylinositol => UDP-N-acetyl-D-glucosamine + phosphatidyl-1D-myo-inositol, yeast-specific  (cytoplasm)
   Genes: PAS_chr1-4_0470

920. phosphatidylinositol phospholipase C
   H2O + phosphatidyl-1D-myo-inositol, yeast-specific => H+ + 1D-myo-Inositol 1-phosphate + 1,2-Diacylglycerol, yeast-specific  (cytoplasm)
   Genes: PAS_chr4_0907

921. 1-phosphatidylinositol 3-kinase, yeast-specific
   ATP + phosphatidyl-1D-myo-inositol, yeast-specific => H+ + ADP + 1-Phosphatidyl-1D-myo-inositol 3-phosphate  (cytoplasm)
   Genes: PAS_chr2-1_0557

922. phosphatidylinositol-3-phosphate 4-kinase, yeast-specific
   ATP + 1-Phosphatidyl-1D-myo-inositol 3-phosphate => H+ + ADP + phosphatidyl-1D-myo-inositol 3,4-bisphosphate, yeast-specific  (cytoplasm)

923. 1-phosphatidylinositol-3,5-bisphosphate 5-phosphatase, yeast-specific
   H2O + phosphatidyl-1D-myo-inositol 3,4-bisphosphate, yeast-specific => Phosphate + 1-Phosphatidyl-1D-myo-inositol 3-phosphate  (cytoplasm)
   Genes: PAS_chr1-4_0617

924. phosphatidylinositol-3-phosphate 5-kinase, yeast-specfic
   ATP + 1-Phosphatidyl-1D-myo-inositol 3-phosphate => H+ + ADP + 1-Phosphatidyl-1D-myo-inositol 3,5-bisphosphate  (cytoplasm)
   Genes: PAS_chr2-2_0402

925. 1-phosphatidylinositol-3,5-bisphosphate 5-phosphatase, yeast-specific
   H2O + 1-Phosphatidyl-1D-myo-inositol 3,5-bisphosphate => Phosphate + 1-Phosphatidyl-1D-myo-inositol 3-phosphate  (cytoplasm)
   Genes: PAS_chr1-4_0617

926. inositol-1,3-bisphosphate 3-phosphatase
   H2O + 1-Phosphatidyl-1D-myo-inositol 3-phosphate => Phosphate + phosphatidyl-1D-myo-inositol, yeast-specific  (cytoplasm)
   Genes: PAS_chr3_0354

927. 1-phosphatidylinositol 3-kinase, yeast-specific
   ATP + phosphatidyl-1D-myo-inositol, yeast-specific => H+ + ADP + 1-Phosphatidyl-1D-myo-inositol 3-phosphate  (cytoplasm)
   Genes: PAS_chr4_0478

928. phosphatidylinositol 4-kinase, yeast-specific
   ATP + phosphatidyl-1D-myo-inositol, yeast-specific => H+ + ADP + 1-Phosphatidyl-1D-myo-inositol 4-phosphate  (cytoplasm)
   Genes: PAS_chr1-4_0380

929. phosphatidylinositol-4-phosphate 4-phosphatase
   H2O + 1-Phosphatidyl-1D-myo-inositol 4-phosphate => Phosphate + phosphatidyl-1D-myo-inositol, yeast-specific  (cytoplasm)
   Genes: PAS_chr1-4_0617

930. phosphatidylinositol 4-kinase, yeast-specific
   ATP + phosphatidyl-1D-myo-inositol, yeast-specific => H+ + ADP + 1-Phosphatidyl-1D-myo-inositol 4-phosphate  (cytoplasm)
   Genes: PAS_chr1-3_0100

931. phosphatidylinositol-4-phosphate 5-kinase, yeast-specfic
   ATP + 1-Phosphatidyl-1D-myo-inositol 4-phosphate => H+ + ADP + 1-Phosphatidyl-D-myo-inositol 4,5-bisphosphate, yeast-specific  (cytoplasm)
   Genes: PAS_chr1-1_0457

932. 1-phosphatidylinositol-4,5-bisphosphate phosphodiesterase, yeast-specific
   H2O + 1-Phosphatidyl-D-myo-inositol 4,5-bisphosphate, yeast-specific => H+ + 1,2-Diacylglycerol, yeast-specific + 1D-myo-Inositol 1,4,5-trisphosphate  (cytoplasm)
   Genes: PAS_chr4_0700

933. ATP:1D-myo-inositol-1,4,5-trisphosphate 6-phosphotransferase
   ATP + 1D-myo-Inositol 1,4,5-trisphosphate => H+ + ADP + 1D-myo-Inositol 1,4,5,6-tetrakisphosphate  (cytoplasm)
   Genes: PAS_chr1-4_0293

934. 1D-myo-Inositol 1,4,5,6-tetrakisphosphate
   H2O + 1D-myo-Inositol 1,4,5,6-tetrakisphosphate => Phosphate + 1D-myo-Inositol 1,4,5-trisphosphate  (cytoplasm)
   Genes: PAS_chr1-4_0617

935. inositol-1,4,5-trisphosphate 5-phosphatase
   H2O + 1D-myo-Inositol 1,4,5-trisphosphate => Phosphate + 1D-myo-Inositol 1,4-bisphosphate  (cytoplasm)
   Genes: PAS_chr2-1_0178

936. inositol-1,4,5-trisphosphate 5-phosphatase
   H2O + 1D-myo-Inositol 1,4,5-trisphosphate => Phosphate + 1D-myo-Inositol 1,4-bisphosphate  (cytoplasm)
   Genes: PAS_chr2-1_0178

937. inositol-1,4,5-trisphosphate 5-phosphatase
   H2O + 1D-myo-Inositol 1,4,5-trisphosphate => Phosphate + 1D-myo-Inositol 1,4-bisphosphate  (cytoplasm)
   Genes: PAS_chr2-1_0424

938. inositol-1,4,5-trisphosphate 5-phosphatase
   H2O + 1D-myo-Inositol 1,4,5-trisphosphate => Phosphate + 1D-myo-Inositol 1,4-bisphosphate  (cytoplasm)
   Genes: PAS_chr3_0281

939. 1-phosphatidylinositol-4,5-bisphosphate 5-phosphatase, yeast-specific
   H2O + 1-Phosphatidyl-D-myo-inositol 4,5-bisphosphate, yeast-specific => Phosphate + 1-Phosphatidyl-1D-myo-inositol 4-phosphate  (cytoplasm)
   Genes: PAS_chr1-3_0235

940. 1-phosphatidylinositol-4,5-bisphosphate 5-phosphatase, yeast-specific
   H2O + 1-Phosphatidyl-D-myo-inositol 4,5-bisphosphate, yeast-specific => Phosphate + 1-Phosphatidyl-1D-myo-inositol 4-phosphate  (cytoplasm)
   Genes: PAS_chr2-1_0424

941. 1-phosphatidylinositol-4,5-bisphosphate 5-phosphatase, yeast-specific
   H2O + 1-Phosphatidyl-D-myo-inositol 4,5-bisphosphate, yeast-specific => Phosphate + 1-Phosphatidyl-1D-myo-inositol 4-phosphate  (cytoplasm)
   Genes: PAS_chr2-1_0178

942. 1-phosphatidylinositol-3,5-bisphosphate 5-phosphatase, yeast-specific
   H2O + 1-Phosphatidyl-1D-myo-inositol 3,5-bisphosphate => Phosphate + 1-Phosphatidyl-1D-myo-inositol 3-phosphate  (cytoplasm)
   Genes: PAS_chr2-1_0178

943. 1-phosphatidylinositol-3,5-bisphosphate 5-phosphatase, yeast-specific
   H2O + phosphatidyl-1D-myo-inositol 3,4-bisphosphate, yeast-specific => Phosphate + 1-Phosphatidyl-1D-myo-inositol 3-phosphate  (cytoplasm)
   Genes: PAS_chr2-1_0178

944. ALG7
   UDP-N-acetyl-D-glucosamine + Dolichyl phosphate => UMP + N-Acetyl-D-glucosaminyldiphosphodolichol  (cytoplasm)
   Genes: PAS_chr2-1_0727

945. ALG13-ALG14
   UDP-N-acetyl-D-glucosamine + N-Acetyl-D-glucosaminyldiphosphodolichol => H+ + UDP + N,N'-Chitobiosyldiphosphodolichol  (cytoplasm)
   Genes: PAS_chr3_0944

946. ALG1
   GDP-D-mannose + N,N'-Chitobiosyldiphosphodolichol => H+ + GDP + beta-D-Mannosyldiacetylchitobiosyldiphosphodolichol  (cytoplasm)
   Genes: PAS_chr2-1_0759

947. ALG2
   GDP-D-mannose + beta-D-Mannosyldiacetylchitobiosyldiphosphodolichol => H+ + GDP + alpha-D-mannosyl-beta-D-mannosyl-diacetylchitobiosyldiphosphodolichol  (cytoplasm)
   Genes: PAS_c121_0002

948. ALG2
   GDP-D-mannose + alpha-D-mannosyl-beta-D-mannosyl-diacetylchitobiosyldiphosphodolichol => H+ + GDP + (alpha-D-mannosyl)2-beta-D-mannosyl-diacetylchitobiosyldiphosphodolichol  (cytoplasm)
   Genes: PAS_c121_0002

949. ALG11
   GDP-D-mannose + (alpha-D-mannosyl)2-beta-D-mannosyl-diacetylchitobiosyldiphosphodolichol => H+ + GDP + (alpha-D-mannosyl)3-beta-D-mannosyl-diacetylchitodiphosphodolichol  (cytoplasm)
   Genes: PAS_chr1-4_0417

950. ALG11
   GDP-D-mannose + (alpha-D-mannosyl)3-beta-D-mannosyl-diacetylchitodiphosphodolichol => H+ + GDP + (alpha-D-Mannosyl)4-beta-D-mannosyl-diacetylchitobiosyldiphosphodolichol  (cytoplasm)
   Genes: PAS_chr1-4_0417

951. ALG13-ALG14
   UDP-N-acetyl-D-glucosamine + N-Acetyl-D-glucosaminyldiphosphodolichol => H+ + UDP + N,N'-Chitobiosyldiphosphodolichol  (cytoplasm)
   Genes: PAS_chr1-4_0448

952. chitin synthase
   UDP-N-acetyl-D-glucosamine => H+ + UDP + Chitin (monomer)  (cytoplasm)
   Genes: PAS_chr1-1_0393

953. Carbohydrate composition (mmol/g)
   0.022 Trehalose + 0.205 Chitin (monomer) + 1.769 Glycogen + 3.065 1,3-beta-D-Glucan + 1.03 Mannan => Carbohydrates  (cytoplasm)

954. chitin deacetylase
   H2O + Chitin (monomer) => Acetate + Chitosan  (cytoplasm)
   Genes: PAS_chr1-1_0103

955. chitinase
   H2O + Chitin (monomer) => N-Acetyl-D-glucosamine  (cytoplasm)
   Genes: PAS_chr3_0107

956. chitin synthase
   UDP-N-acetyl-D-glucosamine => H+ + UDP + Chitin (monomer)  (cytoplasm)
   Genes: PAS_chr2-2_0094

957. chitin synthase
   UDP-N-acetyl-D-glucosamine => H+ + UDP + Chitin (monomer)  (cytoplasm)
   Genes: PAS_chr2-1_0065

958. UDP-N-acetylglucosamine diphosphorylase
   Diphosphate + UDP-N-acetyl-D-glucosamine => H+ + UTP + N-Acetyl-D-glucosamine 1-phosphate  (cytoplasm)
   Genes: PAS_chr3_0676

959. phosphoacetylglucosamine mutase
   N-Acetyl-D-glucosamine 1-phosphate => N-Acetyl-D-glucosamine 6-phosphate  (cytoplasm)
   Genes: PAS_chr1-1_0067

960. phosphoacetylglucosamine mutase
   N-Acetyl-D-glucosamine 6-phosphate => N-Acetyl-D-glucosamine 1-phosphate  (cytoplasm)
   Genes: PAS_chr1-1_0067

961. UDP-N-acetylglucosamine diphosphorylase
   H+ + UTP + N-Acetyl-D-glucosamine 1-phosphate => Diphosphate + UDP-N-acetyl-D-glucosamine  (cytoplasm)
   Genes: PAS_chr3_0676

962. nucleoside-triphosphatase (UTP)
   H2O + UTP => H+ + Phosphate + UDP  (cytoplasm)
   Genes: PAS_chr1-1_0063

963. mevalonate kinase (utp)
   UTP + (R)-Mevalonate => H+ + UDP + (R)-5-Phosphomevalonate  (cytoplasm)
   Genes: PAS_chr1-3_0187

964. UTP:1-Phospho-alpha-D-galacturonate uridylyltransferase
   H+ + UTP + 1-Phospho-alpha-D-galacturonate => Diphosphate + UDP-D-galacturonate  (cytoplasm)
   Genes: PAS_chr2-1_0512

965. UTP:1-Phospho-alpha-D-galacturonate uridylyltransferase
   Diphosphate + UDP-D-galacturonate => H+ + UTP + 1-Phospho-alpha-D-galacturonate  (cytoplasm)
   Genes: PAS_chr2-1_0512

966. CTP synthase (NH3)
   Ammonium + ATP + UTP => 2 H+ + Phosphate + ADP + CTP  (cytoplasm)
   Genes: PAS_chr4_0994

967. UTP-glucose-1-phosphate uridylyltransferase
   H+ + UTP + alpha-D-Glucose 1-phosphate => Diphosphate + UDP-glucose  (cytoplasm)
   Genes: PAS_chr1-3_0122

968. Glucoceramide synthase (C16OH:2:9m)
   UDP-glucose + Ceramide-2' (Sphinganine:n-C16OH:2:9-CH3) => H+ + UDP + Glucosylceramide (19:2;2/16:0;1)  (cytoplasm)
   Genes: PAS_chr3_0357

969. Glucoceramide synthase (C18OH:2:9m)
   UDP-glucose + Ceramide-2' (Sphinganine:n-C18OH:2:9-CH3) => H+ + UDP + Glucosylceramide (19:2;2/18:0;1)  (cytoplasm)
   Genes: PAS_chr3_0357

970. UDPglucose 4-epimerase
   UDP-glucose => UDPgalactose  (cytoplasm)
   Genes: AT250_GQ_6805214

971. UDPglucose 4-epimerase
   UDPgalactose => UDP-glucose  (cytoplasm)
   Genes: AT250_GQ_6805214

972. 1,6-beta-glucan synthase
   UDP-glucose => H+ + UDP + 1,6-beta-D-Glucan  (cytoplasm)
   Genes: PAS_chr4_0508

973. 1,6-beta-glucan synthase
   UDP-glucose => H+ + UDP + 1,6-beta-D-Glucan  (cytoplasm)
   Genes: PAS_chr3_0929

974. 1,3-beta-glucan synthase
   UDP-glucose => H+ + UDP + 1,3-beta-D-Glucan  (cytoplasm)
   Genes: PAS_chr3_0306

975. Endo-1,3-beta-glucan glucohydrase
   H2O + 1,3-beta-D-Glucan => D-Glucose  (cytoplasm)
   Genes: PAS_chr1-4_0082

976. D-Glucose 1-epimerase
   D-Glucose <=> beta-D-Glucose  (cytoplasm)

977. beta-D-Glucose:NADP+ 1-oxoreductase
   beta-D-Glucose + NADP => H+ + NADPH + D-Glucono-1,5-lactone  (cytoplasm)

978. D-sorbitol reductase
   H+ + D-Glucose + NADPH => NADP + D-Sorbitol  (cytoplasm)
   Genes: PAS_chr3_0744

979. D-sorbitol dehydrogenase (D-fructose producing)
   NAD+ + D-Sorbitol => H+ + NADH + D-Fructose  (cytoplasm)
   Genes: PAS_chr1-1_0490

980. hexokinase (D-fructose:ATP)
   ATP + D-Fructose => H+ + ADP + D-Fructose 6-phosphate  (cytoplasm)
   Genes: PAS_chr3_1192

981. Glucose-6-phosphate isomerase
   D-Fructose 6-phosphate => beta-D-glucose 6-phosphate  (cytoplasm)
   Genes: PAS_chr3_0456

982. Glucose-6-phosphate isomerase
   beta-D-glucose 6-phosphate => alpha-D-Glucose 6-phosphate  (cytoplasm)
   Genes: PAS_chr3_0456

983. Glucose-6-phosphate isomerase
   alpha-D-Glucose 6-phosphate => beta-D-glucose 6-phosphate  (cytoplasm)
   Genes: PAS_chr3_0456

984. Glucose-6-phosphate isomerase
   beta-D-glucose 6-phosphate => alpha-D-Glucose 6-phosphate  (cytoplasm)
   Genes: PAS_chr1-4_0042

985. Glucose-6-phosphate isomerase
   alpha-D-Glucose 6-phosphate => beta-D-glucose 6-phosphate  (cytoplasm)
   Genes: PAS_chr1-4_0042

986. Glucose-6-phosphate isomerase
   beta-D-glucose 6-phosphate => D-Fructose 6-phosphate  (cytoplasm)
   Genes: PAS_chr3_0456

987. sorbitol-6-phosphate dehydrogenase
   H+ + NADH + D-Fructose 6-phosphate => NAD+ + D-Sorbitol 6-phosphate  (cytoplasm)
   Genes: PAS_chr1-1_0490

988. sorbitol-6-phosphate dehydrogenase
   NAD+ + D-Sorbitol 6-phosphate => H+ + NADH + D-Fructose 6-phosphate  (cytoplasm)
   Genes: PAS_chr1-1_0490

989. glutamine-fructose-6-phosphate transaminase
   L-Glutamine + D-Fructose 6-phosphate => L-Glutamate + D-Glucosamine 6-phosphate  (cytoplasm)
   Genes: PAS_chr2-1_0626

990. glucosamine-6-phosphate deaminase
   H2O + D-Glucosamine 6-phosphate => Ammonium + D-Fructose 6-phosphate  (cytoplasm)
   Genes: PAS_chr2-1_0626

991. mannose-6-phosphate isomerase
   D-Fructose 6-phosphate => D-Mannose 6-phosphate  (cytoplasm)
   Genes: PAS_chr3_1115

992. mannose 6-phosphate reductase
   H+ + NADPH + D-Mannose 6-phosphate => NADP + D-Mannitol 1-phosphate  (cytoplasm)

993. mannose-1-phosphate phosphatase
   H2O + D-Mannitol 1-phosphate => Phosphate + D-Mannitol  (cytoplasm)

994. mannitol dehydrogenase
   NAD+ + D-Mannitol => H+ + NADH + D-Mannose  (cytoplasm)

995. hexokinase (D-mannose:ATP)
   ATP + D-Mannose => H+ + ADP + D-Mannose 6-phosphate  (cytoplasm)
   Genes: PAS_chr3_1192

996. mannose-6-phosphate isomerase
   D-Mannose 6-phosphate => D-Fructose 6-phosphate  (cytoplasm)
   Genes: PAS_chr3_1115

997. phosphofructokinase
   ATP + D-Fructose 6-phosphate => H+ + ADP + D-Fructose 1,6-bisphosphate  (cytoplasm)
   Genes: PAS_chr1-4_0047 and PAS_chr2-1_0402

998. fructose-bisphosphatase
   H2O + D-Fructose 1,6-bisphosphate => Phosphate + D-Fructose 6-phosphate  (cytoplasm)
   Genes: PAS_chr3_0868

999. 6-phosphofructo-2-kinase
   ATP + D-Fructose 6-phosphate => H+ + ADP + beta-D-Fructose 2,6-bisphosphate  (cytoplasm)
   Genes: PAS_chr2-1_0870

1000. Fructose-2,6-bisphosphate 2-phosphatase
   H2O + beta-D-Fructose 2,6-bisphosphate => Phosphate + D-Fructose 6-phosphate  (cytoplasm)
   Genes: PAS_chr2-1_0110

1001. 6-phosphofructo-2-kinase
   ATP + D-Fructose 6-phosphate => H+ + ADP + beta-D-Fructose 2,6-bisphosphate  (cytoplasm)
   Genes: PAS_chr2-2_0060

1002. Fructose-2,6-bisphosphate 2-phosphatase
   H2O + beta-D-Fructose 2,6-bisphosphate => Phosphate + D-Fructose 6-phosphate  (cytoplasm)
   Genes: PAS_chr2-1_0870

1003. 6-phosphofructo-2-kinase
   ATP + D-Fructose 6-phosphate => H+ + ADP + beta-D-Fructose 2,6-bisphosphate  (cytoplasm)
   Genes: PAS_chr4_0266

1004. 6-phosphofructo-2-kinase
   ATP + D-Fructose 6-phosphate => H+ + ADP + beta-D-Fructose 2,6-bisphosphate  (cytoplasm)
   Genes: PAS_FragB_0064

1005. glucose-6-phosphate isomerase
   D-Fructose 6-phosphate => alpha-D-Glucose 6-phosphate  (cytoplasm)
   Genes: PAS_chr3_0456

1006. 1D-myo-inositol-3-phosphate lyase (isomerizing)
   alpha-D-Glucose 6-phosphate => 1D-myo-Inositol 3-phosphate  (cytoplasm)
   Genes: PAS_chr2-2_0113

1007. myo-inositol 3-phosphatase
   H2O + 1D-myo-Inositol 3-phosphate => Phosphate + myo-Inositol  (cytoplasm)
   Genes: PAS_chr4_0730

1008. glucose 6-phosphate dehydrogenase
   NADP + alpha-D-Glucose 6-phosphate => H+ + NADPH + 6-phospho-D-glucono-1,5-lactone  (cytoplasm)
   Genes: PAS_chr2-1_0308

1009. 6-phosphogluconolactonase
   H2O + 6-phospho-D-glucono-1,5-lactone => H+ + 6-Phospho-D-gluconate  (cytoplasm)
   Genes: PAS_chr1-1_0277

1010. phosphogluconate dehydrogenase
   NADP + 6-Phospho-D-gluconate => CO2 + NADPH + D-Ribulose 5-phosphate  (cytoplasm)
   Genes: PAS_chr3_0277

1011. 3,4-Dihydroxy-2-butanone-4-phosphate synthase
   D-Ribulose 5-phosphate => H+ + Formate + 3,4-dihydroxy-2-butanone 4-phosphate  (cytoplasm)
   Genes: PAS_chr3_0167

1012. riboflavin synthase
   4-(1-D-Ribitylamino)-5-aminouracil + 3,4-dihydroxy-2-butanone 4-phosphate => 2 H2O + Phosphate + 6,7-Dimethyl-8-(1-D-ribityl)lumazine  (cytoplasm)
   Genes: PAS_chr4_0081

1013. riboflavin synthase
   2 6,7-Dimethyl-8-(1-D-ribityl)lumazine => 4-(1-D-Ribitylamino)-5-aminouracil + Riboflavin  (cytoplasm)
   Genes: PAS_chr4_0081

1014. riboflavin synthase
   4-(1-D-Ribitylamino)-5-aminouracil + 3,4-dihydroxy-2-butanone 4-phosphate => 2 H2O + Phosphate + 6,7-Dimethyl-8-(1-D-ribityl)lumazine  (cytoplasm)
   Genes: PAS_chr3_1037

1015. riboflavin kinase
   Riboflavin + ATP => H+ + ADP + FMN  (cytoplasm)
   Genes: PAS_chr4_0996

1016. NAD(P)H-flavin oxidoreductase
   H+ + NADPH + FMN => NADP + Reduced FMN  (cytoplasm)
   Genes: PAS_chr3_0377

1017. NAD(P)H-flavin oxidoreductase
   H+ + NADPH + FMN => NADP + Reduced FMN  (cytoplasm)
   Genes: PAS_chr1-4_0139

1018. FMN adenylyltransferase
   H+ + ATP + FMN => Diphosphate + FAD  (cytoplasm)
   Genes: PAS_chr1-3_0240

1019. ribulose 5-phosphate 3-epimerase
   D-Ribulose 5-phosphate => D-Xylulose 5-phosphate  (cytoplasm)
   Genes: AT250_GQ_6803479

1020. ribulose 5-phosphate 3-epimerase
   D-Xylulose 5-phosphate => D-Ribulose 5-phosphate  (cytoplasm)
   Genes: AT250_GQ_6803479

1021. ribulose 5-phosphate 3-epimerase
   D-Ribulose 5-phosphate => D-Xylulose 5-phosphate  (cytoplasm)
   Genes: AT250_GQ_6804502

1022. ribulose 5-phosphate 3-epimerase
   D-Xylulose 5-phosphate => D-Ribulose 5-phosphate  (cytoplasm)
   Genes: AT250_GQ_6804502

1023. ribose-5-phosphate isomerase
   D-Ribulose 5-phosphate => alpha-D-Ribose 5-phosphate  (cytoplasm)
   Genes: PAS_chr4_0212

1024. phosphoribosylpyrophosphate synthetase
   ATP + alpha-D-Ribose 5-phosphate => H+ + AMP + 5-Phospho-alpha-D-ribose 1-diphosphate  (cytoplasm)
   Genes: PAS_chr3_0062

1025. nicotinate-nucleotide diphosphorylase (carboxylating)
   2 H+ + 5-Phospho-alpha-D-ribose 1-diphosphate + Quinolinate => Diphosphate + CO2 + Nicotinate D-ribonucleotide  (cytoplasm)
   Genes: PAS_chr3_0915

1026. phosphoribosylpyrophosphate synthetase
   H+ + AMP + 5-Phospho-alpha-D-ribose 1-diphosphate => ATP + alpha-D-Ribose 5-phosphate  (cytoplasm)
   Genes: PAS_chr2-2_0174

1027. phosphoribosylpyrophosphate synthetase
   ATP + alpha-D-Ribose 5-phosphate => H+ + AMP + 5-Phospho-alpha-D-ribose 1-diphosphate  (cytoplasm)
   Genes: PAS_chr1-1_0436

1028. phosphoribosylpyrophosphate synthetase
   H+ + AMP + 5-Phospho-alpha-D-ribose 1-diphosphate => ATP + alpha-D-Ribose 5-phosphate  (cytoplasm)
   Genes: PAS_chr3_0062

1029. phosphoribosylpyrophosphate synthetase
   ATP + alpha-D-Ribose 5-phosphate => H+ + AMP + 5-Phospho-alpha-D-ribose 1-diphosphate  (cytoplasm)
   Genes: PAS_chr1-1_0006

1030. phosphoribosylpyrophosphate synthetase
   H+ + AMP + 5-Phospho-alpha-D-ribose 1-diphosphate => ATP + alpha-D-Ribose 5-phosphate  (cytoplasm)
   Genes: PAS_chr1-1_0436

1031. ribose-5-phosphate isomerase
   alpha-D-Ribose 5-phosphate => D-Ribulose 5-phosphate  (cytoplasm)
   Genes: PAS_chr4_0212

1032. ribose-5-phosphate isomerase
   D-Ribulose 5-phosphate => alpha-D-Ribose 5-phosphate  (cytoplasm)
   Genes: PAS_chr4_0213

1033. ribose-5-phosphate isomerase
   alpha-D-Ribose 5-phosphate => D-Ribulose 5-phosphate  (cytoplasm)
   Genes: PAS_chr4_0213

1034. transketolase
   alpha-D-Ribose 5-phosphate + D-Xylulose 5-phosphate => Glyceraldehyde 3-phosphate + Sedoheptulose 7-phosphate  (cytoplasm)
   Genes: PAS_chr1-4_0150

1035. transketolase
   Glyceraldehyde 3-phosphate + Sedoheptulose 7-phosphate => alpha-D-Ribose 5-phosphate + D-Xylulose 5-phosphate  (cytoplasm)
   Genes: PAS_chr3_0834

1036. transketolase
   alpha-D-Ribose 5-phosphate + D-Xylulose 5-phosphate => Glyceraldehyde 3-phosphate + Sedoheptulose 7-phosphate  (cytoplasm)
   Genes: PAS_chr3_0834

1037. transketolase
   Glyceraldehyde 3-phosphate + Sedoheptulose 7-phosphate => alpha-D-Ribose 5-phosphate + D-Xylulose 5-phosphate  (cytoplasm)
   Genes: PAS_chr3_0832

1038. transketolase
   alpha-D-Ribose 5-phosphate + D-Xylulose 5-phosphate => Glyceraldehyde 3-phosphate + Sedoheptulose 7-phosphate  (cytoplasm)
   Genes: PAS_chr3_0832

1039. transketolase
   D-Fructose 6-phosphate + Glyceraldehyde 3-phosphate => D-Xylulose 5-phosphate + D-Erythrose 4-phosphate  (cytoplasm)
   Genes: PAS_chr1-4_0150

1040. transketolase
   D-Xylulose 5-phosphate + D-Erythrose 4-phosphate => D-Fructose 6-phosphate + Glyceraldehyde 3-phosphate  (cytoplasm)
   Genes: PAS_chr1-4_0150

1041. transketolase
   D-Fructose 6-phosphate + Glyceraldehyde 3-phosphate => D-Xylulose 5-phosphate + D-Erythrose 4-phosphate  (cytoplasm)
   Genes: PAS_chr3_0834

1042. transketolase
   D-Xylulose 5-phosphate + D-Erythrose 4-phosphate => D-Fructose 6-phosphate + Glyceraldehyde 3-phosphate  (cytoplasm)
   Genes: PAS_chr3_0834

1043. transketolase
   D-Fructose 6-phosphate + Glyceraldehyde 3-phosphate => D-Xylulose 5-phosphate + D-Erythrose 4-phosphate  (cytoplasm)
   Genes: PAS_chr3_0832

1044. transketolase
   D-Xylulose 5-phosphate + D-Erythrose 4-phosphate => D-Fructose 6-phosphate + Glyceraldehyde 3-phosphate  (cytoplasm)
   Genes: PAS_chr3_0832

1045. triose-phosphate isomerase
   Glyceraldehyde 3-phosphate => Dihydroxyacetone phosphate  (cytoplasm)
   Genes: PAS_chr3_0951

1046. glycerol 3-phosphate acyltransferase (glycerone phosphate), yeast-specific
   Dihydroxyacetone phosphate + Average acyl-CoA => CoA + 1-Acyl-glycerone 3-phosphate, yeast-specific  (cytoplasm)
   Genes: PAS_chr1-3_0081

1047. acyldihydroxyacetonephosphate reductase, yeast-specific
   H+ + NADPH + 1-Acyl-glycerone 3-phosphate, yeast-specific => NADP + 1-Acyl-sn-glycerol 3-phosphate  (cytoplasm)
   Genes: PAS_chr2-2_0063

1048. glycerol 3-phosphate acyltransferase (glycerone phosphate), yeast-specific
   Dihydroxyacetone phosphate + Average acyl-CoA => CoA + 1-Acyl-glycerone 3-phosphate, yeast-specific  (cytoplasm)
   Genes: PAS_chr3_0073

1049. triose-phosphate isomerase
   Dihydroxyacetone phosphate => Glyceraldehyde 3-phosphate  (cytoplasm)
   Genes: PAS_chr3_0951

1050. phosphofructokinase (s7p)
   ATP + Sedoheptulose 7-phosphate => H+ + ADP + Sedoheptulose 1,7-bisphosphate  (cytoplasm)
   Genes: PAS_chr1-4_0047 and PAS_chr2-1_0402

1051. phosphoribosylpyrophosphate synthetase
   H+ + AMP + 5-Phospho-alpha-D-ribose 1-diphosphate => ATP + alpha-D-Ribose 5-phosphate  (cytoplasm)
   Genes: PAS_chr1-1_0006

1052. uracil phosphoribosyltransferase
   5-Phospho-alpha-D-ribose 1-diphosphate + Uracil => Diphosphate + UMP  (cytoplasm)
   Genes: PAS_chr1-1_0262

1053. 6-phosphogluconolactonase
   H2O + 6-phospho-D-glucono-1,5-lactone => H+ + 6-Phospho-D-gluconate  (cytoplasm)
   Genes: PAS_chr3_1126

1054. glucose-6-phosphate isomerase
   alpha-D-Glucose 6-phosphate => D-Fructose 6-phosphate  (cytoplasm)
   Genes: PAS_chr3_0456

1055. phosphoglucomutase
   alpha-D-Glucose 6-phosphate => alpha-D-Glucose 1-phosphate  (cytoplasm)
   Genes: PAS_chr1-4_0264

1056. phosphoglucomutase
   alpha-D-Glucose 1-phosphate => alpha-D-Glucose 6-phosphate  (cytoplasm)
   Genes: PAS_chr1-4_0264

1057. phosphoglucomutase
   alpha-D-Glucose 6-phosphate => alpha-D-Glucose 1-phosphate  (cytoplasm)
   Genes: PAS_chr2-1_0771

1058. phosphoglucomutase
   alpha-D-Glucose 1-phosphate => alpha-D-Glucose 6-phosphate  (cytoplasm)
   Genes: PAS_chr2-1_0771

1059. alpha,alpha-trehalose-phosphate synthase (UDP-forming)
   UDP-glucose + alpha-D-Glucose 6-phosphate => H+ + UDP + alpha,alpha'-Trehalose 6-phosphate  (cytoplasm)
   Genes: PAS_c131_0017 and PAS_chr1-3_0054 and PAS_chr2-1_0739

1060. trehalose-phosphatase
   H2O + alpha,alpha'-Trehalose 6-phosphate => Phosphate + Trehalose  (cytoplasm)
   Genes: PAS_c131_0017 and PAS_chr1-3_0054 and PAS_chr2-1_0739

1061. alpha,alpha-trehalase
   H2O + Trehalose => 2 D-Glucose  (cytoplasm)
   Genes: PAS_chr4_0816

1062. Glucokinase
   D-Glucose + ATP => H+ + ADP + beta-D-glucose 6-phosphate  (cytoplasm)
   Genes: PAS_chr4_0624

1063. hexokinase (D-glucose:ATP)
   D-Glucose + ATP => H+ + ADP + alpha-D-Glucose 6-phosphate  (cytoplasm)
   Genes: PAS_chr3_1192

1064. hexokinase (D-glucose:ATP)
   D-Glucose + ATP => H+ + ADP + alpha-D-Glucose 6-phosphate  (cytoplasm)
   Genes: PAS_chr4_0624

1065. hexokinase (D-glucose:ATP)
   D-Glucose + ATP => H+ + ADP + alpha-D-Glucose 6-phosphate  (cytoplasm)
   Genes: PAS_chr1-4_0447

1066. hexokinase (D-glucose:ATP)
   D-Glucose + ATP => H+ + ADP + alpha-D-Glucose 6-phosphate  (cytoplasm)
   Genes: PAS_chr1-4_0561

1067. phosphomannomutase
   D-Mannose 6-phosphate => D-Mannose 1-phosphate  (cytoplasm)
   Genes: PAS_chr2-2_0053

1068. mannose-1-phosphate guanylyltransferase (GDP)
   H+ + GDP + D-Mannose 1-phosphate => Phosphate + GDP-D-mannose  (cytoplasm)
   Genes: PAS_chr2-1_0093

1069. mannose-1-phosphate guanylyltransferase (GDP)
   Phosphate + GDP-D-mannose => H+ + GDP + D-Mannose 1-phosphate  (cytoplasm)
   Genes: PAS_chr2-1_0093

1070. mannose-1-phosphate guanylyltransferase (GDP)
   H+ + GDP + D-Mannose 1-phosphate => Phosphate + GDP-D-mannose  (cytoplasm)
   Genes: PAS_chr3_0870

1071. mannose-1-phosphate guanylyltransferase (GDP)
   Phosphate + GDP-D-mannose => H+ + GDP + D-Mannose 1-phosphate  (cytoplasm)
   Genes: PAS_chr3_0870

1072. mannose-1-phosphate guanylyltransferase
   H+ + GTP + D-Mannose 1-phosphate => Diphosphate + GDP-D-mannose  (cytoplasm)
   Genes: PAS_chr2-1_0093

1073. mannose-1-phosphate guanylyltransferase
   H+ + GTP + D-Mannose 1-phosphate => Diphosphate + GDP-D-mannose  (cytoplasm)
   Genes: PAS_chr3_0870

1074. phosphomannomutase
   D-Mannose 1-phosphate => D-Mannose 6-phosphate  (cytoplasm)
   Genes: PAS_chr2-2_0053

1075. hexokinase (D-mannose:ATP)
   ATP + D-Mannose => H+ + ADP + D-Mannose 6-phosphate  (cytoplasm)
   Genes: PAS_chr4_0624

1076. hexokinase (D-mannose:ATP)
   ATP + D-Mannose => H+ + ADP + D-Mannose 6-phosphate  (cytoplasm)
   Genes: PAS_chr1-4_0447

1077. hexokinase (D-mannose:ATP)
   ATP + D-Mannose => H+ + ADP + D-Mannose 6-phosphate  (cytoplasm)
   Genes: PAS_chr1-4_0561

1078. hexokinase (D-fructose:ATP)
   ATP + D-Fructose => H+ + ADP + D-Fructose 6-phosphate  (cytoplasm)
   Genes: PAS_chr4_0624

1079. hexokinase (D-fructose:ATP)
   ATP + D-Fructose => H+ + ADP + D-Fructose 6-phosphate  (cytoplasm)
   Genes: PAS_chr1-4_0447

1080. hexokinase (D-fructose:ATP)
   ATP + D-Fructose => H+ + ADP + D-Fructose 6-phosphate  (cytoplasm)
   Genes: PAS_chr1-4_0561

1081. D-Glucitol:NAD+ 2-oxidoreductase
   ATP + D-Sorbitol => H+ + ADP + D-Sorbitol 6-phosphate  (cytoplasm)
   Genes: PAS_chr3_1192

1082. D-Glucitol:NAD+ 2-oxidoreductase
   ATP + D-Sorbitol => H+ + ADP + D-Sorbitol 6-phosphate  (cytoplasm)
   Genes: PAS_chr4_0624

1083. D-Glucitol:NAD+ 2-oxidoreductase
   ATP + D-Sorbitol => H+ + ADP + D-Sorbitol 6-phosphate  (cytoplasm)
   Genes: PAS_chr1-4_0447

1084. D-Glucitol:NAD+ 2-oxidoreductase
   ATP + D-Sorbitol => H+ + ADP + D-Sorbitol 6-phosphate  (cytoplasm)
   Genes: PAS_chr1-4_0561

1085. Endo-1,3-beta-glucan glucohydrase
   H2O + 1,3-beta-D-Glucan => D-Glucose  (cytoplasm)
   Genes: PAS_chr2-1_0454

1086. Endo-1,3-beta-glucan glucohydrase
   H2O + 1,3-beta-D-Glucan => D-Glucose  (cytoplasm)
   Genes: PAS_chr4_0692

1087. Endo-1,3-beta-glucan glucohydrase
   H2O + 1,3-beta-D-Glucan => D-Glucose  (cytoplasm)
   Genes: PAS_chr1-4_0426

1088. 1,3-beta-glucan synthase
   UDP-glucose => H+ + UDP + 1,3-beta-D-Glucan  (cytoplasm)
   Genes: PAS_chr1-3_0225 and PAS_chr3_0602

1089. 1,3-beta-glucan synthase
   UDP-glucose => H+ + UDP + 1,3-beta-D-Glucan  (cytoplasm)
   Genes: PAS_chr2-1_0263 and PAS_chr3_0602

1090. 1,3-beta-glucan synthase
   UDP-glucose => H+ + UDP + 1,3-beta-D-Glucan  (cytoplasm)
   Genes: PAS_chr2-1_0661 and PAS_chr3_0602

1091. 1,3-beta-glucan synthase
   UDP-glucose => H+ + UDP + 1,3-beta-D-Glucan  (cytoplasm)
   Genes: PAS_chr1-3_0226

1092. 1,3-beta-glucan synthase
   UDP-glucose => H+ + UDP + 1,3-beta-D-Glucan  (cytoplasm)
   Genes: PAS_chr3_0184

1093. UTP-glucose-1-phosphate uridylyltransferase
   Diphosphate + UDP-glucose => H+ + UTP + alpha-D-Glucose 1-phosphate  (cytoplasm)
   Genes: PAS_chr1-3_0122

1094. nucleoside-diphosphate kinase (ATP:UDP)
   ADP + UTP => ATP + UDP  (cytoplasm)
   Genes: PAS_chr2-2_0059

1095. UTP diphosphohydrolase
   2 H2O + UTP => 2 H+ + 2 Phosphate + UMP  (cytoplasm)
   Genes: PAS_chr1-1_0063